Transport reactions in Homo sapiens (part 11 of 20)
Subsystem of Generic genome-scale metabolic model of Homo sapiens (WalhoutLab/eFPA), a genome-scale metabolic model of Homo sapiens. It holds 4197 reactions and 608 genes.

1800. HMR_7524
   chondroitin sulfate C (GalNAc6S-GlcA) proteoglycan [extracellular] -> chondroitin sulfate C (GalNAc6S-GlcA) proteoglycan [lysosome]

1801. HMR_7539
   chondroitin sulfate D (GlcNAc6S-GlcA2S) proteoglycan [Golgi apparatus] -> chondroitin sulfate D (GlcNAc6S-GlcA2S) proteoglycan [extracellular]

1802. HMR_7540
   chondroitin sulfate D (GlcNAc6S-GlcA2S) proteoglycan [extracellular] -> chondroitin sulfate D (GlcNAc6S-GlcA2S) proteoglycan [lysosome]

1803. HMR_7555
   chondroitin sulfate E (GalNAc4,6diS-GlcA) proteoglycan [Golgi apparatus] -> chondroitin sulfate E (GalNAc4,6diS-GlcA) proteoglycan [extracellular]

1804. HMR_7556
   chondroitin sulfate E (GalNAc4,6diS-GlcA) proteoglycan [extracellular] -> chondroitin sulfate E (GalNAc4,6diS-GlcA) proteoglycan [lysosome]

1805. HMR_7579
   PA6 [Golgi apparatus] -> PA6 [extracellular]

1806. HMR_7581
   PA6 [extracellular] -> PA6 [lysosome]

1807. HMR_7583
   n2m2nmasn [Golgi apparatus] <-> n2m2nmasn [extracellular]

1808. HMR_7584
   n2m2nmasn [extracellular] -> n2m2nmasn [lysosome]

1809. HMR_7608
   2-acetyl-1-alkyl-sn-glycero-3-phosphocholine [cytosol] <-> 2-acetyl-1-alkyl-sn-glycero-3-phosphocholine [extracellular]

1810. HMR_7609
   1-organyl-2-lyso-sn-glycero-3-phosphocholine [cytosol] <-> 1-organyl-2-lyso-sn-glycero-3-phosphocholine [extracellular]

1811. HMR_7634
   3 5-hydroxy-L-tryptophan [cytosol] + 2 ATP [cytosol] + 2 H2O [cytosol] -> 3 5-hydroxy-L-tryptophan [extracellular] + 2 ADP [cytosol] + 2 H+ [cytosol] + 2 Pi [cytosol]
   Genes: SLC18A1 or SLC18A2

1812. HMR_7635
   3 adrenaline [cytosol] + 2 ATP [cytosol] + 2 H2O [cytosol] -> 2 ADP [cytosol] + 3 adrenaline [extracellular] + 2 H+ [cytosol] + 2 Pi [cytosol]
   Genes: SLC18A1 or SLC18A2

1813. HMR_9192
   adrenaline [cytosol] <-> adrenaline [extracellular]
   Genes: SLC22A2 or SLC29A4 or SLC22A1

1814. HMR_7660
   apoC-lys [cytosol] <-> apoC-lys [extracellular]

1815. HMR_7679
   1-methylnicotinamide [cytosol] + ATP [cytosol] + H2O [cytosol] -> 1-methylnicotinamide [extracellular] + ADP [cytosol] + H+ [cytosol] + Pi [cytosol]

1816. HMR_9618
   1-methylnicotinamide [cytosol] <-> 1-methylnicotinamide [extracellular]
   Genes: SLC22A2 or SLC22A1

1817. HMR_7680
   cys-gly [extracellular] + 2 H+ [extracellular] -> cys-gly [cytosol] + 2 H+ [cytosol]
   Genes: SLC15A1 or SLC15A2

1818. HMR_7690
   PNP [cytosol] <-> PNP [extracellular]

1819. HMR_7691
   ATP [cytosol] + cAMP [cytosol] + H2O [cytosol] -> ADP [cytosol] + cAMP [extracellular] + H+ [cytosol] + Pi [cytosol]
   Genes: ABCC5 or ABCC11 or ABCC4

1820. HMR_7692
   ATP [cytosol] + cGMP [cytosol] + H2O [cytosol] -> ADP [cytosol] + cGMP [extracellular] + H+ [cytosol] + Pi [cytosol]
   Genes: ABCC5 or ABCC11 or ABCC4

1821. HMR_7735
   heme [cytosol] <-> heme [extracellular]
   Genes: SLC46A1
   Evidence: PMID 17129779

1822. HMR_7774
   NAD+ [cytosol] -> NAD+ [extracellular]

1823. HMR_7781
   ADP [cytosol] -> ADP [extracellular]

1824. HMR_7787
   CTP [cytosol] -> CTP [extracellular]

1825. HMR_7798
   CO [cytosol] <-> CO [extracellular]

1826. HMR_7896
   ethanolamine [cytosol] <-> ethanolamine [extracellular]

1827. HMR 7898
   ITP [cytosol] <-> ITP [extracellular]

1828. HMR 7900
   dITP [cytosol] <-> dITP [extracellular]

1829. HMR_7901
   hemoglobin [cytosol] <-> hemoglobin [extracellular]
   Evidence: PMID 12883891, 12856180, 11023036, 1554704, 18021224, 4553030, 793184, 8725559, 8781017, 12739169

1830. HMR_7904
   Na+ [extracellular] + selenate [extracellular] -> Na+ [cytosol] + selenate [cytosol]
   Genes: SLC13A1

1831. HMR_7905
   ADP-ribose [cytosol] <-> ADP-ribose [extracellular]
   Genes: CD38

1832. HMR 7906
   dihydroneopterin [cytosol] <-> dihydroneopterin [extracellular]

1833. HMR_7961
   6beta-hydroxytestosterone [cytosol] <-> 6beta-hydroxytestosterone [extracellular]

1834. HMR_7964
   ATP [cytosol] + estrone-glucuronide [cytosol] + H2O [cytosol] -> ADP [cytosol] + estrone-glucuronide [extracellular] + H+ [cytosol] + Pi [cytosol]
   Genes: ABCC3

1835. HMR_7967
   androsterone-glucuronide [cytosol] + ATP [cytosol] + H2O [cytosol] -> ADP [cytosol] + androsterone-glucuronide [extracellular] + H+ [cytosol] + Pi [cytosol]
   Genes: ABCC1

1836. HMR_7975
   5alpha-dihydrotestosterone-sulfate [cytosol] <-> 5alpha-dihydrotestosterone-sulfate [extracellular]

1837. HMR_7979
   testosterone sulfate [cytosol] <-> testosterone sulfate [extracellular]

1838. HMR_7982
   ATP [cytosol] + etiocholan-3alpha-ol-17-one 3-glucuronide [cytosol] + H2O [cytosol] -> ADP [cytosol] + etiocholan-3alpha-ol-17-one 3-glucuronide [extracellular] + H+ [cytosol] + Pi [cytosol]
   Genes: ABCC1

1839. HMR_7986
   16-glucuronide-estriol [cytosol] + ATP [cytosol] + H2O [cytosol] -> 16-glucuronide-estriol [extracellular] + ADP [cytosol] + H+ [cytosol] + Pi [cytosol]
   Genes: ABCC1

1840. HMR_7990
   5alpha-dihydrotestosterone-glucuronide [cytosol] + ATP [cytosol] + H2O [cytosol] -> 5alpha-dihydrotestosterone-glucuronide [extracellular] + ADP [cytosol] + H+ [cytosol] + Pi [cytosol]
   Genes: ABCC1

1841. HMR_7994
   vitamin D2 [cytosol] <-> vitamin D2 [extracellular]

1842. HMR_7997
   25-hydroxyvitamin D2 [cytosol] <-> 25-hydroxyvitamin D2 [extracellular]

1843. HMR_8010
   calcidiol [cytosol] <-> calcidiol [extracellular]

1844. HMR 8023
   [protein]-L-lysine [cytosol] <-> [protein]-L-lysine [extracellular]

1845. Peptide (Lysine) Nuclear Transport via Diffusion, EC 3.1.4.17
   [protein]-L-lysine [extracellular] <-> [protein]-L-lysine [nucleus]

1846. HMR_8024
   [protein]-L-lysine [cytosol] <-> [protein]-L-lysine [nucleus]

1847. HMR_8031
   debrisoquin [cytosol] <-> debrisoquin [extracellular]
   Genes: SLC22A2

1848. HMR_8033
   4-hydroxy-debrisoquine [cytosol] <-> 4-hydroxy-debrisoquine [extracellular]

1849. HMR_8035
   4-nitrocatechol [cytosol] <-> 4-nitrocatechol [extracellular]

1850. HMR_8039
   coumarin [cytosol] <-> coumarin [extracellular]

1851. HMR_8041
   umbelliferone [cytosol] <-> umbelliferone [extracellular]

1852. HMR_8042
   antipyrine [cytosol] <-> antipyrine [extracellular]

1853. HMR_8044
   edaravone [cytosol] <-> edaravone [extracellular]

1854. HMR_8045
   omeprazole [cytosol] <-> omeprazole [extracellular]

1855. HMR_8047
   5-hydroxy-omeprazole [cytosol] <-> 5-hydroxy-omeprazole [extracellular]

1856. HMR_8048
   paclitaxel [cytosol] <-> paclitaxel [extracellular]

1857. HMR_8050
   6-hydroxypaclitaxel [cytosol] <-> 6-hydroxypaclitaxel [extracellular]

1858. HMR_8051
   tolbutamide [cytosol] <-> tolbutamide [extracellular]

1859. HMR_8053
   4-hydroxy-tolbutamide [cytosol] <-> 4-hydroxy-tolbutamide [extracellular]

1860. HMR_8054
   nifedipine [cytosol] <-> nifedipine [extracellular]

1861. HMR 8056
   hydroxy-nifedipine [cytosol] <-> hydroxy-nifedipine [extracellular]

1862. HMR_8057
   ebastine [cytosol] <-> ebastine [extracellular]

1863. HMR_8061
   hydroxylated-ebastine [cytosol] <-> hydroxylated-ebastine [extracellular]

1864. HMR_8073
   deoxyribose [cytosol] <-> deoxyribose [extracellular]

1865. HMR_8079
   2-methylcitrate [cytosol] <-> 2-methylcitrate [extracellular]

1866. HMR_8080
   3,4-dihydroxyphenylethyleneglycol [cytosol] <-> 3,4-dihydroxyphenylethyleneglycol [extracellular]

1867. HMR_8095
   norepinephrine sulfate [cytosol] -> norepinephrine sulfate [extracellular]

1868. HMR_8101
   4-nitrophenyl-sulfate [cytosol] <-> 4-nitrophenyl-sulfate [extracellular]

1869. HMR_8103
   4-pyridoxate [cytosol] + ATP [cytosol] + H2O [cytosol] -> 4-pyridoxate [extracellular] + ADP [cytosol] + H+ [cytosol] + Pi [cytosol]

1870. HMR_8104
   5-alpha-dihydrotestosterone [cytosol] <-> 5-alpha-dihydrotestosterone [extracellular]

1871. HMR_8154
   gal-glcnac-gal-globoside [cytosol] <-> gal-glcnac-gal-globoside [extracellular]

1872. HMR_8158
   sialyl(1,3)-sialyl(2,6)-galactosylgloboside [cytosol] <-> sialyl(1,3)-sialyl(2,6)-galactosylgloboside [extracellular]

1873. HMR_8161
   sialyl(2,3)-sialyl(2,6)-galactosylgloboside [cytosol] <-> sialyl(2,3)-sialyl(2,6)-galactosylgloboside [extracellular]

1874. HMR_8164
   disialylgalactosylgloboside [cytosol] <-> disialylgalactosylgloboside [extracellular]

1875. HMR_8214
   digalactosylceramidesulfate [cytosol] <-> digalactosylceramidesulfate [extracellular]

1876. HMR_8223
   fucosyl-galactosylgloboside [cytosol] <-> fucosyl-galactosylgloboside [extracellular]

1877. HMR_8225
   acetyl-CoA [cytosol] <-> acetyl-CoA [Golgi apparatus]
   Genes: SLC33A1

1878. HMR_8229
   9-O-acetylated-GD3 [cytosol] <-> 9-O-acetylated-GD3 [extracellular]

1879. HMR_8231
   9-O-acetylated-GT3 [cytosol] <-> 9-O-acetylated-GT3 [extracellular]

1880. HMR_8240
   sphinganine-1-phosphate [cytosol] <-> sphinganine-1-phosphate [extracellular]

1881. HMR_8247
   sphingosylphosphorylcholine [cytosol] <-> sphingosylphosphorylcholine [extracellular]

1882. HMR_8253
   galgalgalthcrm heparan sulfate [cytosol] <-> galgalgalthcrm heparan sulfate [extracellular]

1883. HMR_8266
   fucacgalfucgalacglcgalgluside heparan sulfate [cytosol] <-> fucacgalfucgalacglcgalgluside heparan sulfate [extracellular]

1884. HMR_8270
   fucgalfucgalacglcgalgluside heparan sulfate [cytosol] <-> fucgalfucgalacglcgalgluside heparan sulfate [extracellular]

1885. HMR_8273
   glycolipid [cytosol] <-> glycolipid [extracellular]

1886. HMR_8283
   galfuc12gal14acglcgalgluside heparan sulfate [cytosol] <-> galfuc12gal14acglcgalgluside heparan sulfate [extracellular]

1887. HMR_8290
   type III A glycolipid [cytosol] <-> type III A glycolipid [extracellular]

1888. HMR_8297
   type IIIAb [cytosol] <-> type IIIAb [extracellular]

1889. HMR_8300
   galfucgalacglcgal14acglcgalgluside heparan sulfate [cytosol] <-> galfucgalacglcgal14acglcgalgluside heparan sulfate [extracellular]

1890. HMR_8304
   galgalfucfucgalacglcgalacglcgal14acglcgalgluside heparan sulfate [cytosol] <-> galgalfucfucgalacglcgalacglcgal14acglcgalgluside heparan sulfate [extracellular]

1891. HMR_8311
   fucfucfucgalacglc13galacglcgal14acglcgalgluside heparan sulfate [cytosol] <-> fucfucfucgalacglc13galacglcgal14acglcgalgluside heparan sulfate [extracellular]

1892. HMR_8313
   fucfuc132galacglcgal14acglcgalgluside heparan sulfate [cytosol] <-> fucfuc132galacglcgal14acglcgalgluside heparan sulfate [extracellular]

1893. HMR_8315
   fucfucfucgalacglcgal14acglcgalgluside heparan sulfate [cytosol] <-> fucfucfucgalacglcgal14acglcgalgluside heparan sulfate [extracellular]

1894. HMR_8321
   IV3Neu5Ac,III4Fuc-Lc4Cer [cytosol] <-> IV3Neu5Ac,III4Fuc-Lc4Cer [extracellular]

1895. HMR_8324
   lacto-N-fucopentaosyl-III-ceramide [cytosol] <-> lacto-N-fucopentaosyl-III-ceramide [extracellular]

1896. HMR_8329
   3,8-LD1 [cytosol] <-> 3,8-LD1 [extracellular]

1897. HMR_8336
   III3Fuc-nLc6Cer [cytosol] <-> III3Fuc-nLc6Cer [extracellular]

1898. HMR_8339
   VI3NeuAc-nLc6Cer [cytosol] <-> VI3NeuAc-nLc6Cer [extracellular]

1899. HMR_8340
   L-arabinose [cytosol] <-> L-arabinose [extracellular]

1900. HMR_8343
   L-arabitol [cytosol] -> L-arabitol [extracellular]

1901. HMR 8374
   chitin-component [cytosol] <-> chitin-component [extracellular]

1902. HMR_8408
   H2O2 [cytosol] <-> H2O2 [extracellular]

1903. HMR_8420
   2,6-dimethylheptanoyl-carnitine [cytosol] <-> 2,6-dimethylheptanoyl-carnitine [extracellular]

1904. HMR_8520
   1-alkyl-2-lysoglycerol-3-phosphocholine [cytosol] <-> 1-alkyl-2-lysoglycerol-3-phosphocholine [extracellular]

1905. HMR_8536
   tyramine-O-sulfate [cytosol] -> tyramine-O-sulfate [extracellular]

1906. HMR 8567
   maltodecaose [cytosol] <-> maltodecaose [extracellular]

1907. HMR_8586
   maltose [cytosol] <-> maltose [extracellular]
   Genes: SLC2A3

1908. HMR_8593
   androsterone [cytosol] <-> androsterone [extracellular]

1909. HMR_8595
   limonene [cytosol] <-> limonene [extracellular]

1910. HMR_8597
   (-)-trans-carveol [cytosol] <-> (-)-trans-carveol [extracellular]

1911. HMR_8599
   perillyl alcohol [cytosol] <-> perillyl alcohol [extracellular]

1912. HMR_8600
   (+)-alpha-pinene [cytosol] <-> (+)-alpha-pinene [extracellular]

1913. HMR_8602
   alpha-pinene-oxide [cytosol] <-> alpha-pinene-oxide [extracellular]

1914. HMR_8612
   aquacob(III)alamin [extracellular] -> aquacob(III)alamin [cytosol]

1915. HMR_8636
   cytosine [cytosol] <-> cytosine [extracellular]
   Genes: SLC29A2

1916. HMR_8678
   cortisol [cytosol] <-> cortisol [extracellular]

1917. HMR_8679
   corticosterone [cytosol] <-> corticosterone [extracellular]

1918. HMR_8686
   3-mercaptolactate-cysteine-disulfide [cytosol] -> 3-mercaptolactate-cysteine-disulfide [extracellular]

1919. HMR_8696
   beta-carotene [cytosol] <-> beta-carotene [extracellular]

1920. HMR_8723
   dopamine-3-O-sulfate [cytosol] -> dopamine-3-O-sulfate [extracellular]

1921. HMR_8732
   3 Na+ [extracellular] + selenate [extracellular] -> 3 Na+ [cytosol] + selenate [cytosol]
   Genes: SLC13A1

1922. HMR_8760
   D-tagatose [extracellular] -> D-tagatose [cytosol]

1923. HMR_8797
   phenylacetylglutamine [cytosol] <-> phenylacetylglutamine [extracellular]

1924. HMR_8798
   phenylacetylglycine [cytosol] <-> phenylacetylglycine [extracellular]

1925. HMR_8846
   dehydroascorbic acid [cytosol] <-> dehydroascorbic acid [extracellular]
   Genes: SLC2A3 or SLC2A1 or SLC2A4

1926. HMR_8849
   3,5,3-triiodothyronine-4-sulfate [cytosol] -> 3,5,3-triiodothyronine-4-sulfate [extracellular]

1927. HMR_8850
   ATP [cytosol] + H2O [cytosol] + testosterone glucuronide [cytosol] -> ADP [cytosol] + H+ [cytosol] + Pi [cytosol] + testosterone glucuronide [extracellular]
   Genes: ABCC1

1928. HMR_8852
   testosterone [cytosol] <-> testosterone [extracellular]

1929. HMR_8853
   3 Na+ [extracellular] + thiosulfate [extracellular] -> 3 Na+ [cytosol] + thiosulfate [cytosol]
   Genes: SLC13A1

1930. HMR_8854
   thromboxane A2 [cytosol] <-> thromboxane A2 [extracellular]

1931. HMR_8863
   12-hydroxydodecanoic acid [cytosol] <-> 12-hydroxydodecanoic acid [extracellular]

1932. HMR_8864
   14-hydroxytetradecanoic acid [cytosol] <-> 14-hydroxytetradecanoic acid [extracellular]

1933. HMR_8865
   16-hydroxyhexadecanoic acid [cytosol] <-> 16-hydroxyhexadecanoic acid [extracellular]

1934. HMR_8866
   19-hydroxytestosterone [cytosol] <-> 19-hydroxytestosterone [extracellular]

1935. HMR_8869
   aflatoxin B1-exo-8,9-epoxide [cytosol] <-> aflatoxin B1-exo-8,9-epoxide [extracellular]

1936. HMR_8870
   estradiol-17beta [cytosol] <-> estradiol-17beta [extracellular]

1937. HMR_8873
   IV3NeuAc,III3Fuc-nLc4Cer [cytosol] <-> IV3NeuAc,III3Fuc-nLc4Cer [extracellular]

1938. HMR_8878
   globoside [cytosol] <-> globoside [extracellular]

1939. HMR_8881
   GD1beta [cytosol] <-> GD1beta [extracellular]

1940. HMR_8883
   GD1c [cytosol] <-> GD1c [extracellular]

1941. HMR_8889
   betaine [extracellular] + 2 Na+ [extracellular] -> betaine [cytosol] + 2 Na+ [cytosol]
   Genes: SLC6A12

1942. HMR_8892, EC 3.6.3.10
   ATP [cytosol] + H2O [cytosol] + K+ [extracellular] -> ADP [cytosol] + H+ [cytosol] + K+ [cytosol] + Pi [cytosol]
   Genes: (ATP4A and ATP4B) or (ATP12A and ATP4B)

1943. HMR_8893
   glycerate [cytosol] -> glycerate [extracellular]

1944. HMR_8896
   GP1calpha [cytosol] <-> GP1calpha [extracellular]

1945. HMR_8898
   GP1c [cytosol] <-> GP1c [extracellular]

1946. HMR_8899
   GQ1balpha [cytosol] <-> GQ1balpha [extracellular]

1947. HMR_8901
   GQ1b [cytosol] <-> GQ1b [extracellular]

1948. HMR_8903
   GT1a [cytosol] <-> GT1a [extracellular]

1949. HMR_8905
   4-hydroxy-17beta-estradiol [cytosol] <-> 4-hydroxy-17beta-estradiol [extracellular]

1950. HMR_8907
   4-hydroxyphenylacetate [cytosol] <-> 4-hydroxyphenylacetate [extracellular]

1951. HMR_8913
   lactose [Golgi apparatus] -> lactose [cytosol]

1952. HMR_8763
   lactose [cytosol] <-> lactose [lysosome]

1953. HMR_8925
   Na+ [extracellular] + NH3 [cytosol] -> Na+ [cytosol] + NH3 [extracellular]
   Genes: SLC9A3 or SLC9A1 or SLC9A2

1954. HMR_8927
   (1R,2S)-naphthalene 1,2-oxide [cytosol] <-> (1R,2S)-naphthalene 1,2-oxide [extracellular]

1955. HMR_8931
   progesterone [cytosol] <-> progesterone [extracellular]

1956. HMR_9173
   XTP [cytosol] <-> XTP [extracellular]

1957. HMR 9175
   itaconate [cytosol] <-> itaconate [extracellular]

1958. HMR 9176
   estriol [cytosol] <-> estriol [extracellular]

1959. HMR_9182
   D-arginine [cytosol] <-> D-arginine [extracellular]

1960. HMR_9183
   ADP-glucose [cytosol] <-> ADP-glucose [extracellular]

1961. HMR 9184
   ADP-mannose [cytosol] <-> ADP-mannose [extracellular]

1962. HMR 9185
   D-ribulose [cytosol] <-> D-ribulose [extracellular]

1963. HMR 9187
   glucose-1,6-bisphosphate [cytosol] <-> glucose-1,6-bisphosphate [extracellular]

1964. HMR 9188
   hyodeoxycholate [cytosol] <-> hyodeoxycholate [extracellular]

1965. HMR 9189
   glycodeoxycholate [cytosol] <-> glycodeoxycholate [extracellular]

1966. HMR_9193
   agmatine [cytosol] <-> agmatine [extracellular]
   Genes: SLC22A2

1967. HMR_9196
   Fe3+ [extracellular] -> Fe3+ [cytosol]
   Genes: HEPH or SLC40A1

1968. HMR 9608
   lipoic acid [extracellular] + 2 Na+ [extracellular] -> lipoic acid [cytosol] + 2 Na+ [cytosol]
   Genes: SLC5A6

1969. Na+/succinate symporter
   Na+ [extracellular] + succinate [extracellular] -> Na+ [cytosol] + succinate [cytosol]
   Genes: SLC13A2

1970. HMR_9636
   L-iduronic acid [cytosol] -> L-iduronic acid [extracellular]

1971. HMR_9637
   5-deoxyadenosine [cytosol] <-> 5-deoxyadenosine [extracellular]

1972. HMR 9638
   4-aminobutanal [cytosol] <-> 4-aminobutanal [extracellular]

1973. HMR 9639
   alloxan [cytosol] <-> alloxan [extracellular]

1974. HMR_9641
   sphingosine [cytosol] <-> sphingosine [extracellular]

1975. HMR 9642
   ADP-ribose-2-phosphate [cytosol] <-> ADP-ribose-2-phosphate [extracellular]

1976. HMR_9643
   G00040 [cytosol] <-> G00040 [extracellular]

1977. HMR 9644
   G00079 [cytosol] <-> G00079 [extracellular]

1978. HMR_9645
   G00082 [cytosol] <-> G00082 [extracellular]

1979. HMR 9647
   V3(NeuAc)2-Gb5Cer [cytosol] <-> V3(NeuAc)2-Gb5Cer [extracellular]

1980. HMR_9651
   G00086 [cytosol] <-> G00086 [extracellular]

1981. HMR 9652
   homovanillate [cytosol] -> homovanillate [extracellular]

1982. HMR 9656
   4-hydroxyretinoic acid [cytosol] <-> 4-hydroxyretinoic acid [extracellular]

1983. HMR 9657
   3-deoxy-D-glycero-D-galacto-2-nonulosonic acid [cytosol] <-> 3-deoxy-D-glycero-D-galacto-2-nonulosonic acid [extracellular]

1984. HMR_9659
   eumelanin [cytosol] <-> eumelanin [extracellular]

1985. HMR 9720
   dolichol [cytosol] -> dolichol [extracellular]

1986. HMR_9728
   glycogen [cytosol] <-> glycogen [extracellular]

1987. HMR_4312
   D-glucitol [cytosol] <-> D-glucitol [extracellular]
   Genes: ARCN1 or COPE or COPA or COPB1 or COPG2 or COPG1 or COPB2

1988. HMR_8430
   creatine-phosphate [mitochondria] -> creatine-phosphate [cytosol]

1989. Transport of Creatine Phosphate, Extracellular (Assumed Diffusion)
   creatine-phosphate [cytosol] <-> creatine-phosphate [extracellular]

1990. HMR_8070
   (S)-3-sulfolactate [mitochondria] -> (S)-3-sulfolactate [cytosol]

1991. HMR_8071
   (S)-3-sulfolactate [cytosol] -> (S)-3-sulfolactate [extracellular]

1992. HMR_9015
   SAM [cytosol] -> SAM [mitochondria]
   Genes: SLC25A26
   Evidence: PMID 14674884

1993. HMR 9019
   CDP [cytosol] -> CDP [mitochondria]

1994. HMR_9020
   FAD [cytosol] -> FAD [mitochondria]
   Genes: SLC25A32
   Evidence: PMID 32166001

1995. HMR 0166
   pentanoyl-CoA [cytosol] <-> pentanoyl-CoA [mitochondria]

1996. HMR 0172
   heptanoyl-CoA [cytosol] <-> heptanoyl-CoA [mitochondria]

1997. HMR_0175
   octanoyl-CoA [cytosol] <-> octanoyl-CoA [mitochondria]

1998. HMR 0178
   nonanoyl-CoA [cytosol] <-> nonanoyl-CoA [mitochondria]

1999. HMR 0182
   decanoyl-CoA [cytosol] <-> decanoyl-CoA [mitochondria]

2000. HMR 0185
   undecanoyl-CoA [cytosol] <-> undecanoyl-CoA [mitochondria]

2001. HMR_0578
   acyl-CoA pool [cytosol] -> acyl-CoA pool [mitochondria]
   Evidence: PMID 1550861

2002. HMR 0587
   CL pool [cytosol] <-> CL pool [mitochondria]

2003. HMR 0962
   5(S)-HPETE [cytosol] <-> 5(S)-HPETE [mitochondria]

2004. HMR_1145
   5-oxo-6-trans-LTB4 [cytosol] <-> 5-oxo-6-trans-LTB4 [mitochondria]

2005. HMR_1173
   3-oxo-10(R)-hydroxy-octadeca-(6E,8E,12Z)-trienoate [cytosol] <-> 3-oxo-10(R)-hydroxy-octadeca-(6E,8E,12Z)-trienoate [mitochondria]

2006. HMR_1187
   5-oxo-(6E)-12-epi-LTB4 [cytosol] <-> 5-oxo-(6E)-12-epi-LTB4 [mitochondria]

2007. HMR_1215
   3-oxo-10(S)-hydroxy-octadeca-(6E,8E,12Z)-trienoate [cytosol] <-> 3-oxo-10(S)-hydroxy-octadeca-(6E,8E,12Z)-trienoate [mitochondria]

2008. HMR 1243
   20-COOH-10,11-dihydro-LTB4 [cytosol] <-> 20-COOH-10,11-dihydro-LTB4 [mitochondria]

2009. HMR_1267
   10,11-dihydro-LTB4-CoA [cytosol] -> 10,11-dihydro-LTB4-CoA [mitochondria]

2010. HMR 1284
   10,11-dihydro-12-epi-LTB4 [cytosol] <-> 10,11-dihydro-12-epi-LTB4 [mitochondria]

2011. HMR_1572
   HMG-CoA [cytosol] <-> HMG-CoA [mitochondria]

2012. HMR_1602
   5beta-cholestan-3alpha,7alpha,12alpha-triol [cytosol] <-> 5beta-cholestan-3alpha,7alpha,12alpha-triol [mitochondria]
   Evidence: PMID 12543708

2013. HMR_1925
   cholesterol-STAR [cytosol] <-> cholesterol-STAR [mitochondria]

2014. HMR_1930
   isocaproic-aldehyde [mitochondria] -> isocaproic-aldehyde [cytosol]

2015. HMR_8100
   isocaproic-aldehyde [cytosol] <-> isocaproic-aldehyde [extracellular]

2016. 4-Methylpentanal Transport, Endoplasmatic Reticulum
   isocaproic-aldehyde [cytosol] <-> isocaproic-aldehyde [endoplasmic reticulum]
   Evidence: PMID 8428987

2017. HMR_1936
   pregnenolone [cytosol] <-> pregnenolone [mitochondria]

2018. HMR_1994
   11-deoxycortisol [cytosol] -> 11-deoxycortisol [mitochondria]
   Evidence: PMID 15583024

2019. HMR_1997
   cortisol [cytosol] <-> cortisol [mitochondria]

2020. HMR_2008
   11-deoxycorticosterone [cytosol] -> 11-deoxycorticosterone [mitochondria]
   Evidence: PMID 15583024

2021. HMR_2012
   aldosterone [mitochondria] -> aldosterone [cytosol]

2022. HMR_2013
   aldosterone [cytosol] <-> aldosterone [extracellular]

2023. HMR_2065
   estrone-2,3-quinone [cytosol] <-> estrone-2,3-quinone [mitochondria]

2024. HMR_2080
   estrone-3,4-quinone [cytosol] <-> estrone-3,4-quinone [mitochondria]

2025. HMR_2094
   17beta-estradiol-3,4-quinone [cytosol] + H+ [inner mitochondria] -> 17beta-estradiol-3,4-quinone [mitochondria] + H+ [mitochondria]

2026. HMR_2105
   17beta-estradiol-2,3-quinone [cytosol] <-> 17beta-estradiol-2,3-quinone [mitochondria]

2027. HMR_3762
   2-methyl-3-oxopropanoate [cytosol] <-> 2-methyl-3-oxopropanoate [mitochondria]

2028. HMR_3789
   methylmalonate [cytosol] <-> methylmalonate [mitochondria]

2029. HMR_3818
   L-glutamate 5-semialdehyde [cytosol] <-> L-glutamate 5-semialdehyde [mitochondria]

2030. HMR_3946
   H2O2 [cytosol] <-> H2O2 [mitochondria]

2031. HMR_3954
   aminoacetone [mitochondria] -> aminoacetone [cytosol]

2032. Assumed Passive Diffusion into Extracellular Space
   aminoacetone [extracellular] <-> aminoacetone [cytosol]

2033. HMR_4205
   thiamin-PP [cytosol] + H+ [inner mitochondria] -> H+ [mitochondria] + thiamin-PP [mitochondria]

2034. HMR 4266
   nicotinamide D-ribonucleotide [cytosol] <-> nicotinamide D-ribonucleotide [mitochondria]

2035. HMR_4684
   phenylacetaldehyde [cytosol] + H+ [inner mitochondria] -> H+ [mitochondria] + phenylacetaldehyde [mitochondria]

2036. Intracellular Transport of Pacald
   phenylacetaldehyde [cytosol] <-> phenylacetaldehyde [mitochondria]

2037. HMR_4720
   pantetheine [cytosol] <-> pantetheine [mitochondria]

2038. HMR_4729
   N-pantothenoylcysteine [cytosol] <-> N-pantothenoylcysteine [mitochondria]

2039. HMR_4754
   protoporphyrinogen IX [cytosol] -> protoporphyrinogen IX [mitochondria]
   Genes: ABCB6

2040. HMR 4756
   protoporphyrin [cytosol] <-> protoporphyrin [mitochondria]
   Genes: ABCB6

2041. HMR_4760
   heme [cytosol] <-> heme [mitochondria]
   Genes: ABCB6
   Evidence: PMID 17785948

2042. HMR_4843
   GDP [cytosol] + GTP [mitochondria] <-> GDP [mitochondria] + GTP [cytosol]
   Genes: ALDH3A1 or ALDH3B2 or ALDH1A3
   Evidence: PMID 11078702

2043. HMR_4850
   dUMP [mitochondria] -> dUMP [cytosol]
   Evidence: PMID 12657464, 14519855, 16194150

2044. HMR_7859
   dUMP [cytosol] <-> dUMP [nucleus]

2045. HMR_4870
   malonate [cytosol] + Pi [mitochondria] -> malonate [mitochondria] + Pi [cytosol]
   Genes: SLC25A10
   Evidence: PMID 14598172, 10585886, 4424886, 4441366, 5099217, 8329439

2046. HMR_4874
   NH3 [cytosol] <-> NH3 [mitochondria]
   Evidence: PMID 3888072

2047. HMR_4888
   H2O [cytosol] <-> H2O [mitochondria]
   Genes: AQP8
   Evidence: PMID 3888072, 4684694

2048. HMR_4898
   O2 [cytosol] <-> O2 [mitochondria]

2049. HMR_4905
   ATP [cytosol] + Pi [mitochondria] -> ATP [mitochondria] + Pi [cytosol]
   Evidence: PMID 8132483

2050. HMR_4914
   CoA [cytosol] <-> CoA [mitochondria]
   Genes: SLC25A16 or SLC25A42
   Evidence: PMID 14598172, 19429682

2051. HMR_4922
   CO2 [cytosol] <-> CO2 [mitochondria]
   Evidence: PMID 3888072, 911815

2052. HMR_4951
   urea [cytosol] <-> urea [mitochondria]
   Genes: AQP9
   Evidence: PMID 10505683, 10747366, 11546670, 12571750, 12856182, 8514890, 9124577

2053. HMR_4979
   thymine [cytosol] -> thymine [mitochondria]
   Evidence: PMID 12838422, 168203, 3728675, 8438778, 12006583, 14747464, 16595656, 17187757, 17279066, 6778226, 7479738, 7419607, 1260500

2054. HMR_4998
   dGMP [mitochondria] -> dGMP [cytosol]

2055. HMR_8492
   dGMP [cytosol] <-> dGMP [lysosome]

2056. HMR_5014
   dihydrothymine [mitochondria] -> dihydrothymine [cytosol]
   Evidence: PMID 1260500

2057. Transport of 5, 6-Dihydrothymine, Sodium Symport, EC 3.1.1.4
   dihydrothymine [cytosol] + Na+ [cytosol] <-> Na+ [extracellular] + dihydrothymine [extracellular]

2058. Transport of 5, 6-Dihydrothymine, Diffusion, EC 3.1.1.4
   dihydrothymine [cytosol] <-> dihydrothymine [extracellular]

2059. HMR_5022
   NH4+ [cytosol] <-> NH4+ [mitochondria]
   Genes: RHAG or RHBG or RHCG

2060. HMR_5036
   guanosine [mitochondria] -> guanosine [cytosol]
   Genes: SLC29A1
   Evidence: PMID 12838422, 12006583, 14747464, 16595656, 17187757, 17279066, 7479738

2061. HMR_5037
   guanosine [cytosol] <-> guanosine [extracellular]
   Genes: SLC29A1 or SLC29A2
   Evidence: PMID 12838422, 12006583, 14747464, 16595656, 17187757, 17279066, 7479738

2062. HMR_5129
   guanosine [extracellular] + Na+ [extracellular] -> guanosine [cytosol] + Na+ [cytosol]
   Genes: SLC28A2 or SLC28A3
   Evidence: PMID 12856181, 10772724

2063. HMR_7729
   guanosine [cytosol] <-> guanosine [lysosome]
   Genes: SLC29A3

2064. Guanosine Transport in via Proton Symport Reversible
   guanosine [extracellular] + H+ [extracellular] <-> guanosine [cytosol] + H+ [cytosol]
   Genes: SLC28A3

2065. HMR_6360
   guanosine [extracellular] + 2 Na+ [extracellular] -> guanosine [cytosol] + 2 Na+ [cytosol]
   Genes: SLC28A3
   Evidence: PMID 12856181

2066. HMR_5043
   Pi [cytosol] + H+ [inner mitochondria] -> H+ [mitochondria] + Pi [mitochondria]
   Genes: SLC25A3
   Evidence: PMID 14598172, 18406340, 2670944, 8132483

2067. HMR_5222
   mitoApo-[ACP] [cytosol] -> mitoApo-[ACP] [mitochondria]

2068. HMR_5223
   mitothioredoxin [cytosol] -> mitothioredoxin [mitochondria]

2069. HMR_5225
   STAR [mitochondria] -> STAR [cytosol]

2070. HMR_5224
   STAR [cytosol] -> STAR [lysosome]

2071. HMR_5227
   apocytochrome-C [cytosol] <-> apocytochrome-C [mitochondria]

2072. HMR_5304
   dTMP [cytosol] <-> dTMP [mitochondria]
   Evidence: PMID 17124168

2073. HMR_5361
   propanoyl-CoA [cytosol] <-> propanoyl-CoA [mitochondria]

2074. HMR_6328
   ADP [cytosol] + ATP [mitochondria] <-> ADP [mitochondria] + ATP [cytosol]
   Genes: SLC25A5 or SLC25A4 or ENSG00000169100
   Evidence: PMID 1459, 18406340, 8132483, 14598172

2075. HMR_6338
   ATP [mitochondria] + dATP [cytosol] -> ATP [cytosol] + dATP [mitochondria]
   Genes: SLC25A19
   Evidence: PMID 14598172

2076. HMR_6339
   ATP [mitochondria] + dGTP [cytosol] -> ATP [cytosol] + dGTP [mitochondria]
   Genes: SLC25A19
   Evidence: PMID 14598172

2077. HMR_6340
   ATP [mitochondria] + dUTP [cytosol] -> ATP [cytosol] + dUTP [mitochondria]
   Genes: SLC25A19
   Evidence: PMID 14598172

2078. HMR_6341
   ADP [mitochondria] + dATP [cytosol] -> ADP [cytosol] + dATP [mitochondria]
   Genes: SLC25A19
   Evidence: PMID 14598172

2079. HMR_6342
   ADP [mitochondria] + dGTP [cytosol] -> ADP [cytosol] + dGTP [mitochondria]
   Genes: SLC25A19
   Evidence: PMID 14598172

2080. HMR_6343
   ADP [mitochondria] + dUTP [cytosol] -> ADP [cytosol] + dUTP [mitochondria]
   Genes: SLC25A19
   Evidence: PMID 14598172

2081. HMR 6408
   dihydrolipoamide [cytosol] + H+ [inner mitochondria] -> dihydrolipoamide [mitochondria] + H+ [mitochondria]

2082. HMR_6438
   3-carboxy-alpha-chromanol [cytosol] <-> 3-carboxy-alpha-chromanol [mitochondria]

2083. HMR_6454
   gamma-carboxyethyl-hydroxychroman [mitochondria] -> gamma-carboxyethyl-hydroxychroman [cytosol]

2084. HMR_6455
   5-carboxy-gamma-chromanol [mitochondria] + H+ [mitochondria] -> 5-carboxy-gamma-chromanol [cytosol] + H+ [cytosol]

2085. HMR_6469
   13-carboxy-gamma-tocopherol [cytosol] -> 13-carboxy-gamma-tocopherol [mitochondria]

2086. HMR_6513
   FAD [mitochondria] + FADH2 [cytosol] <-> FAD [cytosol] + FADH2 [mitochondria]

2087. HMR_6517
   hydrogen-cyanide [cytosol] <-> hydrogen-cyanide [mitochondria]

2088. HMR_6618
   thioredoxin [cytosol] + H+ [inner mitochondria] -> H+ [mitochondria] + thioredoxin [mitochondria]

2089. HMR_6620
   oxidized thioredoxin [cytosol] + H+ [inner mitochondria] -> H+ [mitochondria] + oxidized thioredoxin [mitochondria]

2090. HMR_6890
   4-hydroxybenzoate [cytosol] <-> 4-hydroxybenzoate [mitochondria]

2091. HMR_6902
   all-trans-decaprenyl-diphosphate [cytosol] <-> all-trans-decaprenyl-diphosphate [mitochondria]

2092. HMR_7638
   H+ [cytosol] -> H+ [mitochondria]
   Genes: SLC25A14 or UCP1 or SLC25A27 or UCP3 or UCP2

2093. HMR_7708
   glyoxalate [cytosol] <-> glyoxalate [mitochondria]

2094. HMR 7757
   succinyl-CoA [cytosol] + H+ [inner mitochondria] -> H+ [mitochondria] + succinyl-CoA [mitochondria]
   Genes: DBI

2095. HMR_7769
   SAH [cytosol] + SAM [mitochondria] <-> SAH [mitochondria] + SAM [cytosol]
   Genes: SLC25A26
   Evidence: PMID 14674884

2096. HMR_7833
   ATP [mitochondria] + dTTP [cytosol] -> ATP [cytosol] + dTTP [mitochondria]
   Genes: SLC25A19

2097. HMR_7834
   ADP [mitochondria] + dTTP [cytosol] -> ADP [cytosol] + dTTP [mitochondria]
   Genes: SLC25A19

2098. HMR_7845
   ADP [mitochondria] + dCTP [cytosol] -> ADP [cytosol] + dCTP [mitochondria]
   Genes: SLC25A19

2099. HMR_7846
   ATP [mitochondria] + dCTP [cytosol] -> ATP [cytosol] + dCTP [mitochondria]
   Genes: SLC25A19

2100. HMR_7897
   ITP [cytosol] <-> ITP [mitochondria]

2101. HMR_7899
   dITP [cytosol] <-> dITP [mitochondria]

2102. HMR_7914
   10-formyl-THF-glu(5) [mitochondria] -> 10-formyl-THF-glu(5) [cytosol]

2103. HMR_7915
   10-formyl-THF-glu(5) [cytosol] -> 10-formyl-THF-glu(5) [lysosome]

2104. HMR_7917
   10-formyl-THF-glu(6) [mitochondria] -> 10-formyl-THF-glu(6) [cytosol]

2105. HMR_7918
   10-formyl-THF-glu(6) [cytosol] -> 10-formyl-THF-glu(6) [lysosome]

2106. HMR_7923
   10-formyl-THF-glu(7) [mitochondria] -> 10-formyl-THF-glu(7) [cytosol]

2107. HMR_7924
   10-formyl-THF-glu(7) [cytosol] -> 10-formyl-THF-glu(7) [lysosome]

2108. HMR_7995
   vitamin D2 [cytosol] <-> vitamin D2 [mitochondria]

2109. HMR_7998
   25-hydroxyvitamin D2 [cytosol] <-> 25-hydroxyvitamin D2 [mitochondria]

2110. HMR_8000
   (24R)-24,25-dihydroxycalciol [mitochondria] -> (24R)-24,25-dihydroxycalciol [cytosol]

2111. HMR_8007
   (24R)-24,25-dihydroxycalciol [cytosol] -> (24R)-24,25-dihydroxycalciol [extracellular]

2112. HMR_8001
   24R,25-dihyoxyvitamin D2 [mitochondria] -> 24R,25-dihyoxyvitamin D2 [cytosol]

2113. HMR_8002
   24R,25-dihyoxyvitamin D2 [cytosol] -> 24R,25-dihyoxyvitamin D2 [extracellular]

2114. HMR_8009
   calcidiol [cytosol] <-> calcidiol [mitochondria]

2115. HMR_8089
   L-3-amino-isobutanoate [mitochondria] -> L-3-amino-isobutanoate [cytosol]
   Genes: ABAT

2116. HMR_8090
   L-3-amino-isobutanoate [cytosol] -> L-3-amino-isobutanoate [extracellular]

2117. 3-Amino-Isobutyrate Transport, Sodium Symport
   L-3-amino-isobutanoate [extracellular] + 2 Na+ [extracellular] <-> L-3-amino-isobutanoate [cytosol] + 2 Na+ [cytosol]
   Evidence: PMID 21501141, 15058382, 18195088

2118. 3-Amino-Isobutyrate Transport, Proton Symport
   H+ [extracellular] + L-3-amino-isobutanoate [extracellular] <-> H+ [cytosol] + L-3-amino-isobutanoate [cytosol]
   Evidence: PMID 21501141, 15058382, 18195088

2119. HMR_8120
   pentaglutamyl-folate(THF) [mitochondria] -> pentaglutamyl-folate(THF) [cytosol]

2120. HMR_8119
   pentaglutamyl-folate(THF) [cytosol] -> pentaglutamyl-folate(THF) [lysosome]

2121. HMR_8122
   hexaglutamyl-folate(DHF) [mitochondria] -> hexaglutamyl-folate(DHF) [cytosol]

2122. HMR_8121
   hexaglutamyl-folate(DHF) [cytosol] -> hexaglutamyl-folate(DHF) [lysosome]

2123. HMR_8124
   hexaglutamyl-folate(THF) [mitochondria] -> hexaglutamyl-folate(THF) [cytosol]

2124. HMR_8123
   hexaglutamyl-folate(THF) [cytosol] -> hexaglutamyl-folate(THF) [lysosome]

2125. HMR_8126
   heptaglutamyl-folate(DHF) [mitochondria] -> heptaglutamyl-folate(DHF) [cytosol]

2126. HMR_8125
   heptaglutamyl-folate(DHF) [cytosol] -> heptaglutamyl-folate(DHF) [lysosome]

2127. HMR_8128
   heptaglutamyl-folate(THF) [mitochondria] -> heptaglutamyl-folate(THF) [cytosol]

2128. HMR_8127
   heptaglutamyl-folate(THF) [cytosol] -> heptaglutamyl-folate(THF) [lysosome]

2129. HMR_8356
   acetaldehyde [cytosol] <-> acetaldehyde [mitochondria]

2130. HMR_8411
   O2- [cytosol] <-> O2- [mitochondria]

2131. HMR 8505
   lactaldehyde [cytosol] <-> lactaldehyde [mitochondria]

2132. HMR 8510
   (R)-S-lactoylglutathione [cytosol] <-> (R)-S-lactoylglutathione [mitochondria]

2133. HMR_8562
   indole-3-acetaldehyde [cytosol] <-> indole-3-acetaldehyde [mitochondria]

2134. HMR_8614
   cob(II)alamin [cytosol] -> cob(II)alamin [mitochondria]
   Genes: ENSG00000151611

2135. HMR_8627
   N-acetyl-L-aspartate [mitochondria] -> N-acetyl-L-aspartate [cytosol]

2136. Transport of N-Acetyl-L-Aspartate
   3 Na+ [cytosol] + N-acetyl-L-aspartate [cytosol] <-> 3 Na+ [extracellular] + N-acetyl-L-aspartate [extracellular]
   Evidence: PMID 15836629

2137. HMR_8655
   calcitroic acid [mitochondria] -> calcitroic acid [cytosol]

2138. HMR_8656
   calcitroic acid [cytosol] -> calcitroic acid [extracellular]

2139. HMR_8680
   corticosterone [cytosol] <-> corticosterone [mitochondria]

2140. HMR 8776
   hydroxypyruvate [cytosol] <-> hydroxypyruvate [mitochondria]

2141. HMR_8785
   imidazole-4-acetaldehyde [cytosol] <-> imidazole-4-acetaldehyde [mitochondria]

2142. HMR_8848
   thiocyanate [mitochondria] -> thiocyanate [cytosol]

2143. HMR_6514
   thiocyanate [cytosol] <-> thiocyanate [extracellular]

2144. HMR 9174
   itaconate [cytosol] <-> itaconate [mitochondria]

2145. HMR_9194
   agmatine [cytosol] <-> agmatine [mitochondria]

2146. HMR_9675
   glycolate [mitochondria] <-> glycolate [cytosol]

2147. HMR_7705
   glycolate [cytosol] -> glycolate [peroxisome]

2148. Diffusion of Glycolate
   glycolate [cytosol] <-> glycolate [extracellular]

2149. HMR_9676
   indoleacetate [mitochondria] <-> indoleacetate [cytosol]

2150. Transport of Indole-3-Acetate
   indoleacetate [cytosol] <-> indoleacetate [extracellular]

2151. HMR_9677
   L-1-pyrroline-3-hydroxy-5-carboxylate [mitochondria] <-> L-1-pyrroline-3-hydroxy-5-carboxylate [cytosol]

2152. HMR_0707
   GO3P [peroxisome] -> GO3P [cytosol]
   Evidence: PMID 11275267

2153. HMR 1135
   20-COOH-LTB4 [cytosol] <-> 20-COOH-LTB4 [peroxisome]

2154. HMR_1144
   5-oxo-6-trans-LTB4 [cytosol] <-> 5-oxo-6-trans-LTB4 [peroxisome]

2155. HMR_1172
   3-oxo-10(R)-hydroxy-octadeca-(6E,8E,12Z)-trienoate [cytosol] <-> 3-oxo-10(R)-hydroxy-octadeca-(6E,8E,12Z)-trienoate [peroxisome]

2156. HMR_1188
   5-oxo-(6E)-12-epi-LTB4 [cytosol] <-> 5-oxo-(6E)-12-epi-LTB4 [peroxisome]

2157. HMR_1214
   3-oxo-10(S)-hydroxy-octadeca-(6E,8E,12Z)-trienoate [cytosol] <-> 3-oxo-10(S)-hydroxy-octadeca-(6E,8E,12Z)-trienoate [peroxisome]

2158. HMR 1242
   20-COOH-10,11-dihydro-LTB4 [cytosol] <-> 20-COOH-10,11-dihydro-LTB4 [peroxisome]

2159. HMR_1268
   10,11-dihydro-LTB4-CoA [cytosol] -> 10,11-dihydro-LTB4-CoA [peroxisome]

2160. HMR 1283
   10,11-dihydro-12-epi-LTB4 [cytosol] <-> 10,11-dihydro-12-epi-LTB4 [peroxisome]

2161. HMR_1443
   (R)-mevalonate [cytosol] <-> (R)-mevalonate [peroxisome]
   Genes: SLC16A1
   Evidence: PMID 17180682